Path2Models BMID000000141192: Naphthalene degradation
Organism: Lactobacillus casei (strain Zhang)
2 reactions and 1 gene.
The model assigns no subsystems; reactions are grouped by the KEGG pathway of their KEGG reaction, so a group may be only a fragment of its pathway. Arrows are two-way because the pipeline did not curate directions.

1. 1-hydroxymethylnaphthalene:NAD+ oxidoreductase (MNXR16994_i), EC 1.1.1.1
   H(+) + NADH(2-) + 1-naphthaldehyde ⇌ (1-naphthyl)methanol + NAD(+)  (intracellular)
   Genes: LCAZH_0718

2. (2-naphthyl)methanol:NAD+ oxidoreductase (MNXR12173_i), EC 1.1.1.1, 1.1.1.90
   H(+) + NADH(2-) + 2-naphthaldehyde ⇌ (2-naphthyl)methanol + NAD(+)  (intracellular)
   Genes: LCAZH_0718